Pathway: RNA polymerase - Cutibacterium acnes C1
KEGG pathway pacc03020
Organism: Cutibacterium acnes C1 (Prokaryotes > Bacteria > Actinomycetota > Cutibacterium)
Derived from the reference map by orthology, which does not show that the pathway is active here.
Class: Genetic Information Processing > Transcription

Genes
- rpoB (PAC1_09635): DNA-directed RNA polymerase subunit beta [K03043; EC 2.7.7.6]
- PAC1_09630: DNA-directed RNA polymerase subunit beta' [K03046; EC 2.7.7.6]
- PAC1_09360: DNA-directed RNA polymerase subunit alpha [K03040; EC 2.7.7.6]
- PAC1_06225: DNA-directed RNA polymerase subunit omega [K03060; EC 2.7.7.6]
